One subsystem of L_lactis_3A (DriesClose/Validation-PaRMMoSaHN), a genome-scale metabolic model of an organism or community that the file does not name: 40 reactions and 19 genes.

- D-Glucose + ATP => H+ + ADP + D-glucose-6-phosphate in the cytosol. ATP:D-glucose 6-phosphotransferase (EC 2.7.1.1, 2.7.1.2), encoded by EABAIN_11245. KEGG R00299; MetaNetX MNXR100612.
- D-glucose-6-phosphate <=> D-fructose-6-phosphate in the cytosol. D-glucose-6-phosphate aldose-ketose-isomerase (EC 5.3.1.9), encoded by EABAIN_11900. KEGG R00771; MetaNetX MNXR106678.
- Phosphate + D-fructose-6-phosphate => H2O + Acetylphosphate + D-Erythrose4-phosphate in the cytosol. D-fructose-6-phosphate D-erythrose-4-phosphate-lyase (adding phosphate; acetyl-phosphate-forming) (EC 4.1.2.22), encoded by EABAIN_07735. KEGG R00761; MetaNetX MNXR106669.
- ATP + Acetate <=> ADP + Acetylphosphate in the cytosol. ATP:acetate phosphotransferase (EC 2.7.2.1), encoded by EABAIN_11190 or EABAIN_11195. KEGG R00315; MetaNetX MNXR95269.
- D-fructose-6-phosphate + Glyceraldehyde3-phosphate <=> D-Erythrose4-phosphate + D-Xylulose5-phosphate in the cytosol. D-Fructose 6-phosphate:D-glyceraldehyde-3-phosphate glycolaldehyde transferase (EC 2.2.1.1), encoded by EABAIN_08755. KEGG R01067; MetaNetX MNXR106812.
- D-Ribulose5-phosphate <=> D-Xylulose5-phosphate in the cytosol. D-Ribulose-5-phosphate 3-epimerase (EC 5.1.3.1), encoded by EABAIN_10800. KEGG R01529; MetaNetX MNXR104083.
- Phosphate + D-Xylulose5-phosphate => H2O + Acetylphosphate + Glyceraldehyde3-phosphate in the cytosol. D-Xylulose 5-phosphate D-glyceraldehyde-3-phosphate-lyase (adding phosphate; acetyl-phosphate-forming) (EC 4.1.2.9), encoded by EABAIN_07735. KEGG R01621; MetaNetX MNXR107093.
- Phosphate + NAD + Glyceraldehyde3-phosphate <=> H+ + NADH + 1,3-Bisphospho-D-glycerate in the cytosol. D-Glyceraldehyde-3-phosphate:NAD+ oxidoreductase(phosphorylating) (EC 1.2.1.12), encoded by EABAIN_02735 or EABAIN_12315. KEGG R01061; MetaNetX MNXR100040.
- 3-Phosphoglycerate + ATP <=> ADP + 1,3-Bisphospho-D-glycerate in the cytosol. ATP:3-phospho-D-glycerate 1-phosphotransferase (EC 2.7.2.3), encoded by EABAIN_01415. KEGG R01512; MetaNetX MNXR102538.
- Glyceraldehyde3-phosphate + Sedoheptulose7-phosphate <=> ribose-5-phosphate + D-Xylulose5-phosphate in the cytosol. Sedoheptulose-7-phosphate:D-glyceraldehyde-3-phosphate glycolaldehyde transferase (EC 2.2.1.1), encoded by EABAIN_08755. MetaNetX MNXR107105.
- ribose-5-phosphate <=> D-Ribulose5-phosphate in the cytosol. D-ribose-5-phosphate aldose-ketose-isomerase (EC 5.3.1.6), encoded by EABAIN_12250. MetaNetX MNXR106809.
- alpha-D-Ribose 5-phosphate <=> D-Ribulose5-phosphate in the cytosol. D-ribose-5-phosphate aldose-ketose-isomerase (EC 5.3.1.6), encoded by EABAIN_12250.
- ribose-5-phosphate + Aminofructose 6-phosphate <=> Sedoheptulose7-phosphate + Iminoerythrose 4-phosphate in the cytosol. sedoheptulose-7-phosphate:D-glyceraldehyde-3-phosphate glycolaldehydetransferase (EC 2.2.1.1), encoded by EABAIN_08755. MetaNetX MNXR110376.
- Glyceraldehyde3-phosphate + Sedoheptulose7-phosphate <=> D-fructose-6-phosphate + D-Erythrose4-phosphate in the cytosol. sedoheptulose-7-phosphate:D-glyceraldehyde-3-phosphate glyceronetransferase (EC 2.2.1.2), no gene assigned. KEGG R08575; MetaNetX MNXR112107.
- beta-D-Glucose 6-phosphate <=> D-fructose-6-phosphate in the cytosol. beta-D-Glucose 6-phosphate ketol-isomerase (EC 5.3.1.9), encoded by EABAIN_11900.
- Glyceraldehyde3-phosphate + 6-O-phosphonato-beta-D-fructofuranose <=> D-Erythrose4-phosphate + D-Xylulose5-phosphate in the cytosol. beta-D-Fructose 6-phosphate:D-glyceraldehyde-3-phosphate glycolaldehyde transferase (EC 2.2.1.1), encoded by EABAIN_08755.
- TPP + D-Xylulose5-phosphate <=> Glyceraldehyde3-phosphate + 2-(1,2-Dihydroxyethyl)-TPP in the cytosol. D-xylulose-5-phosphate:thiamin diphosphate glycolaldehydetransferase (EC 2.2.1.1), encoded by EABAIN_08755. KEGG R06861; MetaNetX MNXR110598.
- Glyceraldehyde3-phosphate + Sedoheptulose7-phosphate <=> D-Xylulose5-phosphate + alpha-D-Ribose 5-phosphate in the cytosol. Sedoheptulose-7-phosphate:D-glyceraldehyde-3-phosphate glycolaldehyde transferase (EC 2.2.1.1), encoded by EABAIN_08755.
- Aminofructose 6-phosphate + alpha-D-Ribose 5-phosphate <=> Sedoheptulose7-phosphate + Iminoerythrose 4-phosphate in the cytosol. sedoheptulose-7-phosphate:D-glyceraldehyde-3-phosphate glycolaldehydetransferase (EC 2.2.1.1), encoded by EABAIN_08755.
- TPP + Sedoheptulose7-phosphate <=> ribose-5-phosphate + 2-(1,2-Dihydroxyethyl)-TPP in the cytosol. D-Sedoheptulose-7-phosphate:thiamin diphosphate glycolaldehydetransferase (EC 2.2.1.1), encoded by EABAIN_08755. MetaNetX MNXR110600.
- TPP + Sedoheptulose7-phosphate <=> 2-(1,2-Dihydroxyethyl)-TPP + alpha-D-Ribose 5-phosphate in the cytosol. D-Sedoheptulose-7-phosphate:thiamin diphosphate glycolaldehydetransferase (EC 2.2.1.1), encoded by EABAIN_08755.
- D-glucose-6-phosphate <=> beta-D-Glucose 6-phosphate in the cytosol. alpha-D-Glucose 6-phosphate ketol-isomerase (EC 5.3.1.9), encoded by EABAIN_11900.
- 2-Phospho-D-glycerate <=> H2O + Phosphoenolpyruvate in the cytosol. 2-phospho-D-glycerate hydro-lyase (phosphoenolpyruvate-forming) (EC 4.2.1.11), encoded by EABAIN_01580 or EABAIN_03285. KEGG R00658; MetaNetX MNXR97932.
- H+ + ADP + Phosphoenolpyruvate => Pyruvate + ATP in the cytosol. ATP:pyruvate 2-O-phosphotransferase (EC 2.7.1.40), encoded by EABAIN_07170. KEGG R00200; MetaNetX MNXR103371.
- NAD + L-Lactate <=> H+ + Pyruvate + NADH in the cytosol. (S)-Lactate:NAD+ oxidoreductase (EC 1.1.1.27), encoded by EABAIN_02085 or EABAIN_02425 or EABAIN_06020 or EABAIN_07165. KEGG R00703; MetaNetX MNXR101040.
- H+ + Phosphoenolpyruvate + GDP => Pyruvate + GTP in the cytosol. GTP:pyruvate 2-O-phosphotransferase (EC 2.7.1.40), encoded by EABAIN_07170. KEGG R00430; MetaNetX MNXR100460.
- H+ + Phosphoenolpyruvate + CDP => Pyruvate + CTP in the cytosol. CTP:pyruvate 2-O-phosphotransferase (EC 2.7.1.40), encoded by EABAIN_07170. KEGG R00572; MetaNetX MNXR103373.
- H+ + UDP + Phosphoenolpyruvate => Pyruvate + UTP in the cytosol. UTP:pyruvate 2-O-phosphotransferase (EC 2.7.1.40), encoded by EABAIN_07170. KEGG R00659; MetaNetX MNXR103372.
- H+ + Phosphoenolpyruvate + IDP => Pyruvate + ITP in the cytosol. ITP:pyruvate 2-O-phosphotransferase (EC 2.7.1.40), encoded by EABAIN_07170. KEGG R00724; MetaNetX MNXR103374.
- H+ + Phosphoenolpyruvate + dADP => Pyruvate + dATP in the cytosol. dATP:pyruvate 2-O-phosphotransferase (EC 2.7.1.40), encoded by EABAIN_07170. KEGG R01138; MetaNetX MNXR97145.
- H+ + Phosphoenolpyruvate + dGDP => Pyruvate + dGTP in the cytosol. dGTP:pyruvate 2-O-phosphotransferase (EC 2.7.1.40), encoded by EABAIN_07170. KEGG R01858; MetaNetX MNXR95613.
- H+ + Phosphoenolpyruvate + NDP => Pyruvate + NTP in the cytosol. NTP:pyruvate O2-phosphotransferase (EC 2.7.1.40), encoded by EABAIN_07170. KEGG R02320; MetaNetX MNXR107441.
- 2-Phospho-D-glycerate <=> 3-Phosphoglycerate in the cytosol. 2-Phospho-D-glycerate 2,3-phosphomutase (EC 5.4.2.11, 3.1.3.13), encoded by EABAIN_01905. KEGG R01518; MetaNetX MNXR102547.
- beta-D-Glucose + ATP => H+ + ADP + beta-D-Glucose 6-phosphate in the cytosol. ATP:beta-D-glucose 6-phosphotransferase (EC 2.7.1.1, 2.7.1.2), encoded by EABAIN_11245. KEGG R01600; MetaNetX MNXR107081.
- NAD + 3-Mercaptolactate <=> H+ + NADH + Mercaptopyruvate in the cytosol. 3-Mercaptolactate:NAD+ oxidoreductase (EC 1.1.1.27), encoded by EABAIN_02085 or EABAIN_02425 or EABAIN_06020 or EABAIN_07165. KEGG R03104; MetaNetX MNXR107949.
- 3-Phospho-D-erythronate <=> H2O + Phosphoenol-4-deoxy-3-tetrulosonate in the cytosol. 3-Phospho-D-erythronate hydro-lyase (EC 4.2.1.11), encoded by EABAIN_01580 or EABAIN_03285. KEGG R04206; MetaNetX MNXR108733.
- ATP + ALPHA-D-GLUCOSE => H+ + ADP + 6-O-phosphonato-alpha-D-glucopyranose in the cytosol. ATP:alpha-D-glucose 6-phosphotransferase (EC 2.7.1.1, 2.7.1.2), encoded by EABAIN_11245.
- 6-O-phosphonato-alpha-D-glucopyranose <=> 6-O-phosphonato-beta-D-fructofuranose in the cytosol. alpha-D-Glucose 6-phosphate ketol-isomerase (EC 5.3.1.9), encoded by EABAIN_11900.
- Phosphate + 6-O-phosphonato-beta-D-fructofuranose => H2O + Acetylphosphate + D-Erythrose4-phosphate in the cytosol. D-fructose-6-phosphate D-erythrose-4-phosphate-lyase (adding phosphate, acetyl-phosphate-forming) (EC 4.1.2.22), encoded by EABAIN_07735.
- L-ribulose-5-phosphate <=> L-Xylulose 5-phosphate in the cytosol. Ribulose Phosphate 3 Epimerase (EC 5.1.3.1), encoded by EABAIN_10800.

Genes: EABAIN_07170, EABAIN_11245, EABAIN_11190, EABAIN_11195, EABAIN_01580, EABAIN_03285, EABAIN_02085, EABAIN_02425, EABAIN_06020, EABAIN_07165, EABAIN_07735, EABAIN_11900, EABAIN_12250, EABAIN_02735, EABAIN_12315, EABAIN_08755, EABAIN_01415, EABAIN_01905, EABAIN_10800

Subsystem: Bifidobacterium shunt